Triacylglycerol Metabolism TG(12:0/12:0/28:0) (SMP0006941, PW007799)

Organism: Saccharomyces cerevisiae
Category: Metabolite Pathway / Metabolic

Steps:
1. long-chain fatty acyl-CoA + Glycerol 3-phosphate => Coenzyme A + LPA(12:0/0:0); catalysed by glycerol-3-phosphate O-acyltransferase / dihydroxyacetone phosphate acyltransferase (GPT2); EC 2.3.1.15,2.3.1.42
2. long-chain fatty acyl-CoA + LPA(12:0/0:0) => Coenzyme A + PA(12:0/12:0); catalysed by oleoyl-CoA: lysophosphatidate acyltransferase (LOA1, ALE1, TGL4, SLC1, TGL5); EC 2.3.1.23,2.3.1.51
3. Water + PA(12:0/12:0) => DG(12:0/28:0/0:0) + Phosphate; catalysed by Phosphatidic acid phosphohydrolase 1 (PAH1); EC 3.1.3.4
4. DG(12:0/28:0/0:0) + Cytidine triphosphate => CDP + Hydrogen Ion + PA(12:0/12:0); catalysed by CTP-dependent diacylglycerol kinase 1 (DGK1); EC 2.7.1.174
5. DG(12:0/28:0/0:0) + long-chain fatty acyl-CoA => Coenzyme A + TG(12:0/12:0/28:0); catalysed by Diacylglycerol O-acyltransferase 1 (DGA1); EC 2.3.1.20,2.3.1.22
6. Water + TG(12:0/12:0/28:0) => DG(12:0/28:0/0:0) + Hydrogen Ion + Fatty Acid; catalysed by triacylglycerol lipase complex (TGL3, TGL4, TGL5, TGL1, TGL2); EC 3.1.1.13
7. Water + DG(12:0/28:0/0:0) => Palmitic acid + Hydrogen Ion + MG(12:0/0:0/0:0); catalysed by Lipase 3 (TGL3); EC 3.1.1.3
8. Water + MG(12:0/0:0/0:0) => Glycerol + Palmitic acid + Hydrogen Ion; catalysed by Monoglyceride lipase (YJU3); EC 3.1.1.23
9. DG(12:0/28:0/0:0) + MG(12:0/0:0/0:0) => TG(12:0/12:0/28:0)
10. long-chain fatty acyl-CoA + Glycerol 3-phosphate => Coenzyme A + LPA(12:0/0:0); catalysed by Glycerol-3-phosphate O-acyltransferase (GPT2, SCT1); EC 2.3.1.15,2.3.1.42

Proteins:
Lipase 3 (TGL3, P40308); Lipase 2 (TGL2, P54857); Lipase 5 (TGL5, Q12043); Lipase 4 (TGL4, P36165); Diacylglycerol O-acyltransferase 1 (DGA1, Q08650); Sterol esterase TGL1 (TGL1, P34163); Monoglyceride lipase (YJU3, P28321); Glycerol-3-phosphate O-acyltransferase 2 (GPT2, P36148); Glycerol-3-phosphate O-acyltransferase 1 (SCT1, P32784); acyl-CoA:lyso-phospholipid acyltransferase (ALE1, Q08548); Probable 1-acyl-sn-glycerol-3-phosphate acyltransferase (SLC1, P33333); Lysophosphatidic acid:oleoyl-CoA acyltransferase 1 (LOA1, Q06508); glycerol-3-phosphate O-acyltransferase / dihydroxyacetone phosphate acyltransferase (GPT2, P36148); CTP-dependent diacylglycerol kinase 1 (DGK1, Q12382); Phosphatidic acid phosphohydrolase 1 (PAH1, P32567)

Metabolites:
CDP; Coenzyme A; Cytidine triphosphate; DG(12:0/28:0/0:0); Fatty Acid; Glycerol; Glycerol 3-phosphate; Hydrogen Ion; LPA(12:0/0:0); MG(12:0/0:0/0:0); PA(12:0/12:0); Palmitic acid; Phosphate; TG(12:0/12:0/28:0); Water; long-chain fatty acyl-CoA

Description:
A triglyceride (TG, triacylglycerol, TAG, or triacylglyceride) is an ester derived from glycerol and three fatty acids. The biosynthesis of triacylglycerol is localized to the endoplasmic reticulum membrane and starts with glycerol 3-phosphate reacting with acyl-CoA through a glycerol-3-phosphate O-acyltransferase resulting in the release of lysophosphatidic acid (LPA). This, in turn, reacts with an acyl-CoA through a lipase complex resulting in the release of CoA and phosphatidic acid. Phosphatidic acid reacts with water through a phosphatidic acid phosphohydrolase 1 resulting in the release of a phosphate and a diacylglycerol. This reaction can be reversed through a CTP-dependent diacylglycerol kinase. The diacylglycerol reacts in the endoplasmic reticulum with an acyl-CoA through a diacylglycerol O-acyltransferase resulting in the release of coenzyme A and a triacylglycerol. Triacylglycerol metabolism begins with a reaction with water through lipase resulting in the release of a fatty acid, hydrogen ion, and a diacylglycerol. Diacylglycerol then reacts with a lipase 3 resulting in the release of a fatty acid and a monoacylglycerol. Monoacylglycerol reacts with monoglyceride lipase resulting in the release of a fatty acid in glycerol.

References:
PMID 10515935, PMID 16916618, PMID 16267052, PMID 22345606, PMID 11544256, PMID 8196765, PMID 24374639, PMID 7608137, PMID 1332308, PMID 9169874, PMID 8972579, PMID 8203164, PMID 8408076, PMID 9169867